Reactions with no subsystem in an organism or community that the file does not name (part 1 of 14)
Subsystem of HepG2_ecModel_protConstrained (SysBioChalmers/EnzymeConstrained_humanModels), a genome-scale metabolic model of an organism or community that the file does not name. It holds 4389 reactions and 1933 genes.

reaction | equation | compartment | EC | gene rule | PMID
(arm) | ethanol + NAD+ -> pmet_HMR_3905 | cytosol | - | ADHFE1 or ADH6 or ZADH2 or ADH5 or ADH4 | -
(arm) | acetate + ATP + CoA -> pmet_HMR_4099 | mitochondria | - | ACSS3 or ACSS1 | -
(arm) | CoA + NAD+ + pyruvate -> pmet_HMR_4137 | mitochondria | - | DLD or PDHX or PDHA1 or DLAT or PDHB | -
(arm) | H+ + NADH + pyruvate -> pmet_HMR_4281 | peroxisome | - | LDHB or UEVLD | -
(arm) | H+ + NADH + pyruvate -> pmet_HMR_4388 | cytosol | - | LDHB or UEVLD | -
(arm) | acetaldehyde + H2O + NADP+ -> pmet_HMR_4283 | cytosol | - | ALDH3B1 or ALDH3A1 | -
(arm) | acetaldehyde + H2O + NAD+ -> pmet_HMR_8357 | mitochondria | - | ALDH3A2 or ALDH2 or ALDH1B1 or ALDH9A1 or ALDH7A1 | -
(arm) | ATP + fructose-6-phosphate -> pmet_HMR_4379 | cytosol | - | PFKP or PFKL or PFKM or C21orf2 | -
(arm) | fructose-6-phosphate + UTP -> pmet_HMR_4301 | cytosol | - | PFKP or PFKL or PFKM or C21orf2 | -
(arm) | DHAP + erythrose-4-phosphate -> pmet_HMR_4355 | cytosol | - | ALDOC or ALDOA | -
(arm) | ADP + PEP -> pmet_HMR_4358 | cytosol | - | PKM or TMEM54 or PKLR or HCN3 | -
(arm) | 2-phospho-D-glycerate -> pmet_HMR_4363 | cytosol | - | ENO1 or ENO3 or ENO2 | -
(arm) | 2-phospho-D-glycerate -> pmet_HMR_4365 | cytosol | - | PGAM1 or BPGM or PGAM4 | -
(arm) | 1,3-bisphospho-D-glycerate + ADP -> pmet_HMR_4368 | cytosol | - | PGK1 or MIA3 | -
(arm) | 1,3-bisphospho-D-glycerate + H2O -> pmet_HMR_4370 | cytosol | - | ACYP1 or ACYP2 | -
(arm) | 1,3-bisphospho-D-glycerate -> pmet_HMR_4371 | cytosol | - | PGAM1 or BPGM or PGAM4 | -
(arm) | DHAP + GAP -> pmet_HMR_4375 | cytosol | - | ALDOC or ALDOA | -
(arm) | ATP + glucose -> pmet_HMR_4394 | cytosol | - | HKDC1 or ADPGK or HK2 | -
(arm) | glucose-1-phosphate -> pmet_HMR_4396 | cytosol | - | PGM1 or PGM2 | -
(arm) | lipoamide + pyruvate -> pmet_HMR_6410 | mitochondria | - | PDHA1 or PDHB | -
(arm) | ATP + beta-D-glucose -> pmet_HMR_7746 | cytosol | - | HKDC1 or HK2 | -
(arm) | H2O + maltose -> pmet_HMR_3989 | extracellular | - | CAPN3 or GAA or GANC | -
(No1) | pmet_HMR_3989 + 7.63126e-07 prot_P20807 -> 2 glucose | extracellular | - | - | -
(No2) | pmet_HMR_3989 + 1.26263e-05 prot_P10253 -> 2 glucose | extracellular | - | - | -
(No3) | pmet_HMR_3989 + 1.26263e-05 prot_Q8TET4 -> 2 glucose | extracellular | - | - | -
(No1) | H2O + trehalose + 2.36239e-05 prot_Q32M88 -> 2 glucose | extracellular | - | ATHL1 [PGGHG] | -
(arm) | glycogenin + 8 UDP-glucose -> pmet_HMR_5395 | cytosol | - | GYG2 or GYG1 | -
(arm) | glycogenin G8 + 3 UDP-glucose -> pmet_HMR_5396 | cytosol | - | GYG2 or GYS1 or GYG1 | -
(arm) | UDP-glucose -> pmet_HMR_9727 | cytosol | - | GYS1 or PPP1R3C | -
(arm) | glycogenin G4G7 + 3 Pi -> pmet_HMR_5398 | cytosol | - | PYGL or PYGB | -
(arm) | glycogenin G7 + 7 Pi -> pmet_HMR_5401 | cytosol | - | PYGL or PYGB | -
(arm) | H2O + maltodecaose -> pmet_HMR_8568 | cytosol | - | LYZL1 or AMY1B or AMY1C or AMY1A or AMY2B or AMY2A | -
(arm) | 2 H2O + maltononaose -> pmet_HMR_8570 | cytosol | - | LYZL1 or AMY1B or AMY1C or AMY1A or AMY2B or AMY2A | -
(arm) | H2O + maltoheptaose -> pmet_HMR_8572 | cytosol | - | LYZL1 or AMY1B or AMY1C or AMY1A or AMY2B or AMY2A | -
(arm) | H2O + maltohexaose -> pmet_HMR_8574 | cytosol | - | LYZL1 or AMY1B or AMY1C or AMY1A or AMY2B or AMY2A | -
(arm) | H2O + maltopentaose -> pmet_HMR_8576 | cytosol | - | LYZL1 or AMY1B or AMY1C or AMY1A or AMY2B or AMY2A | -
(arm) | H2O + maltotetraose -> pmet_HMR_8578 | cytosol | - | LYZL1 or AMY1B or AMY1C or AMY1A or AMY2B or AMY2A | -
(arm) | ATP + galactose -> pmet_HMR_4130 | cytosol | - | GALK1 or GALK2 | -
(arm) | H2O + sucrose -> pmet_HMR_4303 | extracellular | - | GAA or GANC | -
(No1) | 3.28731e-07 prot_P10253 + pmet_HMR_4303 -> fructose + glucose | extracellular | - | - | -
(No2) | 3.28731e-07 prot_Q8TET4 + pmet_HMR_4303 -> fructose + glucose | extracellular | - | - | -
(arm) | ATP + galactose -> pmet_HMR_4414 | cytosol | - | GALK1 or GALK2 or FAM227B | -
(arm) | H2O + lactose -> pmet_HMR_4415 | extracellular | - | GLB1L or GLB1 | -
(No1) | pmet_HMR_4415 + 8.21828e-06 prot_Q6UWU2 -> galactose + glucose | extracellular | - | - | -
(arm) | galactose + glucosylceramide pool -> pmet_HMR_0766 | extracellular | - | GLB1L or GLB1 | -
(No1) | 6.27038e-07 prot_Q6UWU2 + pmet_HMR_0766 -> H2O + LacCer pool | extracellular | - | - | -
(No2) | 1.90694e-06 prot_P16278 + pmet_HMR_0766 -> H2O + LacCer pool | extracellular | - | - | -
(No2) | pmet_HMR_4415 + 4.40917e-08 prot_P16278 -> galactose + glucose | extracellular | - | - | -
(arm) | galactosylglycerol + H2O -> pmet_HMR_4416 | extracellular | - | GLA or GLB1 or RPL36A | -
(No1) | pmet_HMR_4416 + 2.77778e-11 prot_Q9UHE5 -> galactose + glycerol | extracellular | - | - | -
(No2) | 1.90694e-06 prot_P16278 + pmet_HMR_4416 -> galactose + glycerol | extracellular | - | - | -
(No3) | pmet_HMR_4416 + 2.77778e-11 prot_P83881 -> galactose + glycerol | extracellular | - | - | -
(arm) | CDP + tagatose-1,6-bisphosphate -> pmet_HMR_4774 | cytosol | - | PFKP or PFKL or PFKM | -
(arm) | D-tagatose-6-phosphate + ITP -> pmet_HMR_4775 | cytosol | - | PFKP or PFKL or PFKM | -
(arm) | glucose + UDP-galactose -> pmet_HMR_7674 | Golgi apparatus | - | B4GALT1 or B4GALT2 | -
(arm) | D-tagatose-6-phosphate -> pmet_HMR_8762 | cytosol | - | ALDOC or ALDOA | -
(arm) | ATP + fructose-6-phosphate -> pmet_HMR_4297 | cytosol | - | PFKFB4 or PFKFB2 or PFKFB1 or PFKFB3 | -
(arm) | D-glucitol + NADP+ -> pmet_HMR_4316 | cytosol | - | AKR1B1 or AKR1B10 | -
(arm) | ATP + fructose -> pmet_HMR_4319 | cytosol | - | HKDC1 or HK2 | -
(arm) | mannose-6-phosphate -> pmet_HMR_4385 | cytosol | - | POLR3H or PMM1 or PMM2 | -
(arm) | GDP + mannose-1-phosphate -> pmet_HMR_4386 | cytosol | - | GMPPA or RNF123 or GMPPB or AMIGO3 | -
(arm) | GTP + mannose-1-phosphate -> pmet_HMR_4387 | cytosol | - | GMPPA or GMPPB | -
(arm) | ATP + mannose -> pmet_HMR_4490 | cytosol | - | HKDC1 or HK2 | -
(arm) | fructose-2,6-bisphosphate + H2O -> pmet_HMR_4706 | cytosol | - | C12orf5 [TIGAR] or DLX4 or PFKFB4 or PFKFB2 or PFKFB1 or PFKFB3 | -
(arm) | NAD+ + xylitol -> pmet_HMR_4591 | cytosol | - | PECR or MECR | -
(arm) | D-xylose + H+ + NADPH -> pmet_HMR_4592 | cytosol | - | AKR1B1 or AKR1B10 | -
(arm) | H+ + L-arabinose + NADPH -> pmet_HMR_8341 | cytosol | - | AKR7A2 or AKR1B1 or AKR1A1 | -
(arm) | acetaldehyde + H2O + NAD+ -> pmet_HMR_1568 | cytosol | - | ALDH3B1 or ALDH3A1 | -
(arm) | GSH + methylglyoxal -> pmet_HMR_3853 | cytosol | - | GLO1 or GLOD4 | -
(arm) | H+ + methylglyoxal + NADH -> pmet_HMR_3854 | cytosol | - | AKR1B1 or AKR1B10 | -
(arm) | H+ + lactaldehyde + NADPH -> pmet_HMR_3855 | cytosol | - | AKR1B1 or AKR1B10 | -
(arm) | (R)-S-lactoylglutathione + H2O -> pmet_HMR_3857 | cytosol | - | HAGH or HAGHL | -
(arm) | CDP + PEP -> pmet_HMR_4193 | cytosol | - | PKM or PKLR | -
(arm) | H+ + methylglyoxal + NADPH -> pmet_HMR_8497 | cytosol | - | AKR7A2 or AKR1B1 or AKR1A1 | -
(arm) | H+ + hydroxyacetone + NADPH -> pmet_HMR_8500 | cytosol | - | AKR7A2 or AKR1B1 or AKR1A1 | -
(arm) | (R)-S-lactoylglutathione + H+ + NADH -> pmet_HMR_8502 | cytosol | - | ADHFE1 or ADH6 or ADH5 or ADH4 | -
(arm) | H2O + lactaldehyde + NAD+ -> pmet_HMR_8503 | cytosol | - | ALDH3B1 or ALDH3A2 or ALDH3A1 or ALDH9A1 or ALDH7A1 | -
(arm) | D-lactaldehyde + H2O + NAD+ -> pmet_HMR_8504 | cytosol | - | ALDH3A2 or ALDH2 or ALDH1B1 or ALDH9A1 or ALDH7A1 | -
(arm) | H2O + lactaldehyde + NAD+ -> pmet_HMR_8506 | mitochondria | - | ALDH3A2 or ALDH2 or ALDH1B1 or ALDH9A1 or ALDH7A1 | -
(arm) | NAD+ + propane-1,2-diol -> pmet_HMR_8507 | cytosol | - | ADHFE1 or ADH6 or ZADH2 or ADH5 or ADH4 | -
(arm) | NAD+ + propane-1,2-diol -> pmet_HMR_8508 | cytosol | - | ADHFE1 or ADH6 or ZADH2 or ADH5 or ADH4 | -
(arm) | D-lactaldehyde + H+ + NADPH -> pmet_HMR_8509 | cytosol | - | AKR7A2 or AKR1B1 or AKR1A1 | -
(arm) | (R)-S-lactoylglutathione + H2O -> pmet_HMR_8511 | mitochondria | - | HAGH or HAGHL | -
(arm) | AMP + PPi + propanoyl-CoA -> pmet_HMR_0153 | cytosol | - | ACSS3 or ACSS2 or ACSS1 | -
(arm) | FAD + propanoyl-CoA -> pmet_HMR_3212 | mitochondria | - | ACAD10 or ACADM or ACADS or ACAD8 or ACAD9 or ACADSB or ACAD11 | -
(arm) | AMP + PPi + propanoyl-CoA -> pmet_HMR_3797 | mitochondria | - | ACSS3 or ACSS2 or ACSS1 | -
(arm) | AMP + propanoyl-CoA -> pmet_HMR_4331 | cytosol | - | ACSS3 or ACSS2 or ACSS1 | -
(arm) | ATP + propanoate -> pmet_HMR_4459 | cytosol | - | ACSS3 or ACSS2 or ACSS1 | -
(arm) | ATP + propanoate -> pmet_HMR_4460 | mitochondria | - | ACSS3 or ACSS2 or ACSS1 | -
(arm) | 3-hydroxypropionyl-CoA + NADP+ -> pmet_HMR_9804 | mitochondria | - | HSD3B7 or DHRS2 or RDH10 or CBR4 or CTBP1 or RDH13 or BDH2 or HSD11B1L or HSD11B2 or WWOX or AKR1C1 or ADH5 or AKR1B10 or HSD17B11 or AKR1C4 or HSD17B8 or AKR1B15 or RDH14 | -
(arm) | butyryl-CoA + FAD -> pmet_HMR_3163 | mitochondria | - | ACAD10 or ACADM or ACADS or ACAD8 or ACAD9 or ACADSB or ACAD11 | -
(arm) | (R)-3-hydroxybutanoate + NAD+ -> pmet_HMR_4461 | mitochondria | - | BDH1 or BDH2 | -
(arm) | 2-hydroxybutyrate + NAD+ -> pmet_HMR_5351 | cytosol | - | LDHB or UEVLD | -
(arm) | ATP + ribose-5-phosphate -> pmet_HMR_4052 | cytosol | - | PRPS2 or PRPS1 | -
(arm) | ADP + ribose-5-phosphate -> pmet_HMR_4350 | cytosol | - | BRE [BABAM2] or RBKS | -
(arm) | ribose-1-phosphate -> pmet_HMR_4354 | cytosol | - | PGM1 or PGM2 | -
(arm) | ADP + sedoheptulose-1,7-bisphosphate -> pmet_HMR_4567 | cytosol | - | PFKP or PFKL or PFKM | -
(arm) | sedoheptulose-1,7-bisphosphate + UDP -> pmet_HMR_4568 | cytosol | - | PFKP or PFKL or PFKM | -
(arm) | glucono-1,5-lactone-6-phosphate + H2O -> pmet_HMR_4623 | endoplasmic reticulum | - | H6PD or PGLS | -
(arm) | glucono-1,5-lactone-6-phosphate + H2O -> pmet_HMR_4625 | cytosol | - | H6PD or PGLS | -
(arm) | 2-deoxy-D-ribose-1-phosphate -> pmet_HMR_4710 | cytosol | - | PGM2 or ST20 | -
(arm) | H+ + NADH + ribose -> pmet_HMR_4841 | cytosol | - | ALDH3B1 or ALDH3A1 | -
(arm) | ATP + deoxyribose -> pmet_HMR_8074 | cytosol | - | BRE [BABAM2] or RBKS | -
(arm) | glucono-1,5-lactone-6-phosphate + H+ + NADH -> pmet_HMR_8653 | endoplasmic reticulum | - | H6PD or PGLS | -
(arm) | ADP + H2O -> pmet_HMR_3998 | cytosol | - | ENTPD2 or ENTPD1 or CANT1 or ENTPD5 or ENTPD4 or ENTPD6 | -
(arm) | ATP -> pmet_HMR_4000 | cytosol | - | ADCY7 or NPR2 or ADCY9 or ADCY6 | -
(arm) | 2 ADP -> pmet_HMR_4002 | cytosol | - | AK2 or TAF9 [AK6] or AK1 or AK3 or AKD1 [AK9] or AK4 | -
(arm) | 2 ADP -> pmet_HMR_4004 | mitochondria | - | AK2 or TAF9 [AK6] or AK1 or AK3 or AKD1 [AK9] or AK4 | -
(arm) | AMP + H2O -> pmet_HMR_4010 | cytosol | - | NT5C2 or NT5C3 [NT5C3A] or NT5C or NT5E or NT5C3B or RBAK | -
(arm) | AMP + H2O -> pmet_HMR_4081 | extracellular | - | NT5C2 or NT5C3 [NT5C3A] or NT5C or NT5E or NT5C3B or RBAK | -
(No1) | 9.61169e-07 prot_P49902 + pmet_HMR_4081 -> adenosine + Pi | extracellular | - | - | -
(No1) | adenosine + H2O + 1.54321e-06 prot_P00813 -> inosine + NH3 | extracellular | - | ADA | -
(No2) | 9.61169e-07 prot_Q9H0P0 + pmet_HMR_4081 -> adenosine + Pi | extracellular | - | - | -
(No3) | 5.55556e-06 prot_Q8TCD5 + pmet_HMR_4081 -> adenosine + Pi | extracellular | - | - | -
(No4) | 9.61169e-07 prot_P21589 + pmet_HMR_4081 -> adenosine + Pi | extracellular | - | - | -
(No5) | 9.61169e-07 prot_Q969T7 + pmet_HMR_4081 -> adenosine + Pi | extracellular | - | - | -
(No6) | 9.61169e-07 prot_Q9NYW8 + pmet_HMR_4081 -> adenosine + Pi | extracellular | - | - | -
(arm) | AMP + H2O -> pmet_HMR_4082 | mitochondria | - | NT5C2 or NT5C3 [NT5C3A] or NT5C or NT5E or NT5C3B or RBAK | -
(arm) | adenosine + ATP -> pmet_HMR_4012 | cytosol | - | ADK or DCK | -
(arm) | cAMP + H2O -> pmet_HMR_4014 | cytosol | - | PDE4A or PDE8A or PDE4D or PDE11A or IL18BP or PDE5A or PDE3B or PDE6D or PDE9A or PDE6G or PDE7A | -
(arm) | GTP -> pmet_HMR_4022 | cytosol | - | ADCY7 or NPR2 or ADCY9 or ADCY6 | -
(arm) | H2O + IMP + NAD+ -> pmet_HMR_4040 | cytosol | - | IMPDH1 or IMPDH2 | -
(arm) | cGMP + H2O -> pmet_HMR_4048 | cytosol | - | PDE4A or PDE8A or PDE4D or PDE11A or IL18BP or PDE5A or PDE3B or PDE6D or PDE9A or PDE6G or PDE7A | -
(arm) | GDP + H2O -> pmet_HMR_4134 | extracellular | - | ENTPD2 or ENTPD1 or CANT1 or ENTPD5 or ENTPD4 or ENTPD6 | -
(No1) | 0.0308642 prot_Q9Y5L3 + pmet_HMR_4134 -> GMP + Pi | extracellular | - | - | -
(arm) | GMP + H2O -> pmet_HMR_4450 | extracellular | - | NT5C2 or NT5C3 [NT5C3A] or NT5C or NT5E or NT5C3B or RBAK | -
(No1) | 9.61169e-07 prot_P49902 + pmet_HMR_4450 -> guanosine + Pi | extracellular | - | - | -
(No2) | 9.61169e-07 prot_Q9H0P0 + pmet_HMR_4450 -> guanosine + Pi | extracellular | - | - | -
(No3) | 2.86074e-07 prot_Q8TCD5 + pmet_HMR_4450 -> guanosine + Pi | extracellular | - | - | -
(No4) | 9.61169e-07 prot_P21589 + pmet_HMR_4450 -> guanosine + Pi | extracellular | - | - | -
(No5) | 9.61169e-07 prot_Q969T7 + pmet_HMR_4450 -> guanosine + Pi | extracellular | - | - | -
(No6) | 2.86074e-07 prot_Q9NYW8 + pmet_HMR_4450 -> guanosine + Pi | extracellular | - | - | -
(No2) | 2.67867e-06 prot_P49961 + pmet_HMR_4134 -> GMP + Pi | extracellular | - | - | -
(No3) | 1.16713e-06 prot_Q8WVQ1 + pmet_HMR_4134 -> GMP + Pi | extracellular | - | - | -
(No4) | 7.25268e-08 prot_O75356 + pmet_HMR_4134 -> GMP + Pi | extracellular | - | - | -
(No5) | 1.16713e-06 prot_Q9Y227 + pmet_HMR_4134 -> GMP + Pi | extracellular | - | - | -
(No6) | 1.16713e-06 prot_O75354 + pmet_HMR_4134 -> GMP + Pi | extracellular | - | - | -
(arm) | GDP + PEP -> pmet_HMR_4171 | cytosol | - | PKM or PKLR | -
(No1) | H2O + ITP + 2.63797e-06 prot_P49961 -> IDP + Pi | extracellular | - | ENTPD1 | -
(arm) | H2O + IDP -> pmet_HMR_4342 | extracellular | - | ENTPD2 or ENTPD1 or CANT1 or ENTPD5 or ENTPD4 or ENTPD6 | -
(No1) | 0.0173611 prot_Q9Y5L3 + pmet_HMR_4342 -> IMP + Pi | extracellular | - | - | -
(No2) | 3.47657e-06 prot_P49961 + pmet_HMR_4342 -> IMP + Pi | extracellular | - | - | -
(No3) | 1.16713e-06 prot_Q8WVQ1 + pmet_HMR_4342 -> IMP + Pi | extracellular | - | - | -
(No4) | 7.25268e-08 prot_O75356 + pmet_HMR_4342 -> IMP + Pi | extracellular | - | - | -
(No5) | 1.16713e-06 prot_Q9Y227 + pmet_HMR_4342 -> IMP + Pi | extracellular | - | - | -
(No6) | 1.16713e-06 prot_O75354 + pmet_HMR_4342 -> IMP + Pi | extracellular | - | - | -
(arm) | AMP + fumarate -> pmet_HMR_4412 | cytosol | - | TNRC6B or ADSL | -
(arm) | H2O + IMP -> pmet_HMR_4417 | cytosol | - | NT5C2 or NT5C3 [NT5C3A] or NT5C or NT5E or NT5C3B or RBAK | -
(arm) | dADP + PEP -> pmet_HMR_4421 | cytosol | - | PKM or PKLR | -
(arm) | ADP + dADP -> pmet_HMR_4480 | cytosol | - | AK2 or ACADVL or TAF9 [AK6] or ACOX3 or AK1 or ACADM or AK3 or ACAD8 or AKD1 [AK9] or AK4 or ACAD9 | -
(arm) | glucose + ITP -> pmet_HMR_4486 | cytosol | - | HKDC1 or HK2 | -
(arm) | dATP + glucose -> pmet_HMR_4487 | cytosol | - | HKDC1 or HK2 | -
(arm) | fructose + ITP -> pmet_HMR_4488 | cytosol | - | HKDC1 or HK2 | -
(arm) | dATP + fructose -> pmet_HMR_4489 | cytosol | - | HKDC1 or HK2 | -
(arm) | ITP + mannose -> pmet_HMR_4492 | cytosol | - | HKDC1 or HK2 | -
(arm) | dATP + mannose -> pmet_HMR_4493 | cytosol | - | HKDC1 or HK2 | -
(arm) | glucosamine + ITP -> pmet_HMR_4495 | cytosol | - | HKDC1 or HK2 | -
(arm) | dATP + glucosamine -> pmet_HMR_4496 | cytosol | - | HKDC1 or HK2 | -
(arm) | dGDP + PEP -> pmet_HMR_4573 | cytosol | - | PKM or PKLR | -
(arm) | dGMP + H2O -> pmet_HMR_4602 | cytosol | - | NT5C2 or NT5C3 [NT5C3A] or NT5C or NT5E or NT5C3B or RBAK | -
(arm) | 2-deoxy-D-ribose-1-phosphate + guanine -> pmet_HMR_4603 | cytosol | - | TYMP or PNP | -
(arm) | ATP + thioredoxin -> pmet_HMR_4611 | cytosol | - | RRM2B or TXN or RRM1 or RRM2 | -
(arm) | ADP + thioredoxin -> pmet_HMR_4612 | cytosol | - | RRM2B or TXN or RRM1 or RRM2 | -
(arm) | GTP + thioredoxin -> pmet_HMR_4614 | cytosol | - | RRM2B or TXN or RRM1 or RRM2 | -
(arm) | GDP + thioredoxin -> pmet_HMR_4615 | cytosol | - | RRM2B or TXN or RRM1 or RRM2 | -
(arm) | CTP + thioredoxin -> pmet_HMR_4617 | cytosol | - | RRM2B or TXN or RRM1 or RRM2 | -
(arm) | thioredoxin + UTP -> pmet_HMR_4618 | cytosol | - | RRM2B or TXN or RRM1 or RRM2 | -
(arm) | CDP + thioredoxin -> pmet_HMR_4619 | cytosol | - | RRM2B or TXN or RRM1 or RRM2 | -
(arm) | thioredoxin + UDP -> pmet_HMR_4621 | cytosol | - | RRM2B or TXN or RRM1 or RRM2 | -
(arm) | dAMP + H2O -> pmet_HMR_4632 | cytosol | - | NT5C2 or NT5C3 [NT5C3A] or NT5C or NT5E or NT5C3B or RBAK | -
(arm) | 2-deoxy-D-ribose-1-phosphate + adenine -> pmet_HMR_4695 | cytosol | - | TYMP or PNP | -
(arm) | H2O + xanthosine-5-phosphate -> pmet_HMR_4705 | cytosol | - | NT5C2 or NT5C3 [NT5C3A] or NT5C or NT5E or NT5C3B or RBAK | -
(arm) | 2-deoxy-D-ribose-1-phosphate + hypoxanthine -> pmet_HMR_4709 | cytosol | - | TYMP or PNP | -
(arm) | AICAR + fumarate -> pmet_HMR_4812 | cytosol | - | TNRC6B or ADSL | -
(arm) | GTP + uridine -> pmet_HMR_5301 | cytosol | - | UCK1 or UCK2 or UCKL1 | -
(arm) | ADP-ribose + H2O -> pmet_HMR_7144 | cytosol | - | NUDT5 or ADPRM or NUDT9 | -
(arm) | ADP + GTP -> pmet_HMR_4016 | cytosol | - | NME2 [NME1-NME2] or NME3 or NME4 or NME7 or NME6 or NME1 or NME2 | -
(arm) | ADP + GTP -> pmet_HMR_4018 | mitochondria | - | NME2 [NME1-NME2] or NME3 or NME4 or NME7 or NME6 or NME1 or NME2 | -
(arm) | ADP + dATP -> pmet_HMR_4044 | cytosol | - | NME2 [NME1-NME2] or NME3 or NME4 or NME7 or NME6 or NME1 or NME2 | -
(arm) | ADP + ITP -> pmet_HMR_4291 | cytosol | - | NME2 [NME1-NME2] or NME3 or NME4 or NME7 or NME6 or NME1 or NME2 | -
(arm) | ADP + dATP -> pmet_HMR_4420 | mitochondria | - | NME2 [NME1-NME2] or NME3 or NME4 or NME7 or NME6 or NME1 or NME2 | -
(arm) | ADP + dGTP -> pmet_HMR_4570 | cytosol | - | NME2 [NME1-NME2] or NME3 or NME4 or NME7 or NME6 or NME1 or NME2 | -
(arm) | ADP + dGTP -> pmet_HMR_4572 | mitochondria | - | NME2 [NME1-NME2] or NME3 or NME4 or NME7 or NME6 or NME1 or NME2 | -
(arm) | ADP + UTP -> pmet_HMR_4006 | cytosol | - | NME2 [NME1-NME2] or NME3 or NME4 or NME7 or NME6 or NME1 or NME2 | -
(arm) | ADP + CTP -> pmet_HMR_4028 | cytosol | - | NME2 [NME1-NME2] or NME3 or NME4 or NME7 or NME6 or NME1 or NME2 | -
(arm) | ADP + CTP -> pmet_HMR_4030 | mitochondria | - | NME2 [NME1-NME2] or NME3 or NME4 or NME7 or NME6 or NME1 or NME2 | -
(arm) | ADP + dCTP -> pmet_HMR_4670 | cytosol | - | NME2 [NME1-NME2] or NME3 or NME4 or NME7 or NME6 or NME1 or NME2 | -
(arm) | ADP + dUTP -> pmet_HMR_4673 | cytosol | - | NME2 [NME1-NME2] or NME3 or NME4 or NME7 or NME6 or NME1 or NME2 | -
(arm) | ATP + dUDP -> pmet_HMR_4675 | mitochondria | - | NME2 [NME1-NME2] or NME3 or NME4 or NME7 or NME6 or NME1 or NME2 | -
(arm) | dADP + dTTP -> pmet_HMR_6614 | cytosol | - | NME2 [NME1-NME2] or NME3 or NME4 or NME7 or NME6 or NME1 or NME2 | -
(arm) | dADP + dTTP -> pmet_HMR_6615 | mitochondria | - | NME2 [NME1-NME2] or NME3 or NME4 or NME7 or NME6 or NME1 or NME2 | -
(arm) | dADP + dTTP -> pmet_HMR_6616 | nucleus | - | NME2 [NME1-NME2] or NME3 or NME4 or NME7 or NME6 or NME1 or NME2 | -
(arm) | ADP + dTTP -> pmet_HMR_4635 | cytosol | - | NME2 [NME1-NME2] or NME3 or NME4 or NME7 or NME6 or NME1 or NME2 | -
(arm) | H+ + NADPH + oxidized thioredoxin -> pmet_HMR_3931 | cytosol | - | TXNRD2 or TXNRD3 or TXNRD1 | -
(arm) | ITP + uridine -> pmet_HMR_3969 | cytosol | - | UCK1 or UCK2 | -
(arm) | ATP + NH3 + UTP -> pmet_HMR_4032 | cytosol | - | CTPS2 or CTPS1 | -
(arm) | dTMP + H2O -> pmet_HMR_4056 | cytosol | - | NT5C2 or NT5C3 [NT5C3A] or NT5C or NT5E or NT5C3B or RBAK | -
(arm) | H2O + UDP -> pmet_HMR_4059 | endoplasmic reticulum | - | ENTPD2 or ENTPD1 or CANT1 or ENTPD5 or ENTPD4 or ENTPD6 | -
(arm) | H2O + UDP -> pmet_HMR_4060 | extracellular | - | ENTPD2 or ENTPD1 or CANT1 or ENTPD5 or ENTPD4 or ENTPD6 | -
(No1) | 3.43359e-06 prot_Q9Y5L3 + pmet_HMR_4060 -> Pi + UMP | extracellular | - | - | -
(arm) | H2O + UMP -> pmet_HMR_8487 | extracellular | - | NT5C3 [NT5C3A] or NT5E | -
(No1) | 9.61169e-07 prot_Q9H0P0 + pmet_HMR_8487 -> Pi + uridine | extracellular | - | - | -
(No2) | 9.61169e-07 prot_P21589 + pmet_HMR_8487 -> Pi + uridine | extracellular | - | - | -
(No2) | 3.43359e-06 prot_P49961 + pmet_HMR_4060 -> Pi + UMP | extracellular | - | - | -
(No3) | 1.16713e-06 prot_Q8WVQ1 + pmet_HMR_4060 -> Pi + UMP | extracellular | - | - | -
(No4) | 7.25268e-08 prot_O75356 + pmet_HMR_4060 -> Pi + UMP | extracellular | - | - | -
(No5) | 1.16713e-06 prot_Q9Y227 + pmet_HMR_4060 -> Pi + UMP | extracellular | - | - | -
(No6) | 1.16713e-06 prot_O75354 + pmet_HMR_4060 -> Pi + UMP | extracellular | - | - | -
(arm) | H2O + UDP-glucose -> pmet_HMR_4127 | cytosol | - | ENPP3 or NUDT14 or ENPP1 | -
(arm) | CMP + H2O -> pmet_HMR_4177 | cytosol | - | NT5C2 or NT5C3 [NT5C3A] or NT5C or NT5E or NT5C3B or RBAK | -
(arm) | CMP + H2O -> pmet_HMR_4179 | extracellular | - | NT5C2 or NT5C3 [NT5C3A] or NT5C or NT5E or NT5C3B or RBAK | -
(No1) | 9.61169e-07 prot_P49902 + pmet_HMR_4179 -> cytidine + Pi | extracellular | - | - | -
(No2) | 9.61169e-07 prot_Q9H0P0 + pmet_HMR_4179 -> cytidine + Pi | extracellular | - | - | -
(No3) | 2.86074e-07 prot_Q8TCD5 + pmet_HMR_4179 -> cytidine + Pi | extracellular | - | - | -
(No4) | 9.61169e-07 prot_P21589 + pmet_HMR_4179 -> cytidine + Pi | extracellular | - | - | -
(No5) | 9.61169e-07 prot_Q969T7 + pmet_HMR_4179 -> cytidine + Pi | extracellular | - | - | -
(No6) | 2.86074e-07 prot_Q9NYW8 + pmet_HMR_4179 -> cytidine + Pi | extracellular | - | - | -
(arm) | cytidine + GTP -> pmet_HMR_4182 | cytosol | - | FAM20B or FN3KRP or NOL9 or FN3K or FGGY | -
(No1) | CTP + H2O + 2.09486e-07 prot_P49961 -> CDP + Pi | extracellular | - | ENTPD1 | -
(No1) | CDP + H2O + 2.09486e-07 prot_P49961 -> CMP + Pi | extracellular | - | ENTPD1 | -
(arm) | PEP + UDP -> pmet_HMR_4210 | cytosol | - | PKM or PKLR | -
(arm) | dTMP + H2O -> pmet_HMR_4484 | mitochondria | - | NT5C2 or NT5C3 [NT5C3A] or NT5C or NT5E or NT5C3B or RBAK | -
(arm) | 2-deoxy-D-ribose-1-phosphate + thymine -> pmet_HMR_4485 | cytosol | - | TYMP or PNP | -
(arm) | dCMP + H2O -> pmet_HMR_4510 | cytosol | - | NT5C2 or NT5C3 [NT5C3A] or NT5C or NT5E or NT5C3B or RBAK | -
(arm) | dUTP + H2O -> pmet_HMR_4643 | mitochondria | - | ITPA or DUT | -
(arm) | cytidine + dUTP -> pmet_HMR_4676 | cytosol | - | UCK1 or UCK2 or UCKL1 | -
(arm) | ATP + uridine -> pmet_HMR_5299 | cytosol | - | UCK1 or UCK2 or UCKL1 | -
(arm) | dUTP + uridine -> pmet_HMR_5352 | cytosol | - | UCK1 or UCK2 or UCKL1 | -
(arm) | dUTP + H2O + oxidized thioredoxin -> pmet_HMR_6621 | mitochondria | - | RRM2B or TXN or RRM1 or RRM2 | -
(arm) | thioredoxin + UTP -> pmet_HMR_6622 | nucleus | - | RRM2B or TXN or RRM1 or RRM2 | -
(arm) | dTDP + PEP -> pmet_HMR_6627 | cytosol | - | PKM or PKLR | -
(No1) | ADP + H2O + 3.5935e-06 prot_P49961 -> AMP + Pi | extracellular | - | ENTPD1 | -
(No1) | H2O + UTP + 2.68644e-06 prot_P49961 -> Pi + UDP | extracellular | - | ENTPD1 | -
(arm) | GTP + H2O -> pmet_HMR_4136 | extracellular | - | ENTPD2 or DNM2 or DNM1L or EEF1A2 or ENTPD1 or EFTUD1 [EFL1] or EEF1A1 or GFM2 or EEF2 or GFM1 or CANT1 or TUFM or ENTPD5 or ENTPD4 or ENTPD6 | -
(No1) | 0.0365497 prot_Q9Y5L3 + pmet_HMR_4136 -> GDP + Pi | extracellular | - | - | -
(No2) | pmet_HMR_4136 + 0.00015873 prot_P50570 -> GDP + Pi | extracellular | - | - | -
(No3) | pmet_HMR_4136 + 0.00015873 prot_O00429 -> GDP + Pi | extracellular | - | - | -
(No4) | pmet_HMR_4136 + 0.00015873 prot_Q05639 -> GDP + Pi | extracellular | - | - | -
(No5) | 3.43359e-06 prot_P49961 + pmet_HMR_4136 -> GDP + Pi | extracellular | - | - | -
(No6) | pmet_HMR_4136 + 0.00015873 prot_Q7Z2Z2 -> GDP + Pi | extracellular | - | - | -
(No7) | pmet_HMR_4136 + 0.00015873 prot_P68104 -> GDP + Pi | extracellular | - | - | -
(No8) | pmet_HMR_4136 + 0.00015873 prot_Q969S9 -> GDP + Pi | extracellular | - | - | -
(No9) | pmet_HMR_4136 + 0.00015873 prot_P13639 -> GDP + Pi | extracellular | - | - | -
(No10) | pmet_HMR_4136 + 0.00015873 prot_Q96RP9 -> GDP + Pi | extracellular | - | - | -
(No11) | 1.16713e-06 prot_Q8WVQ1 + pmet_HMR_4136 -> GDP + Pi | extracellular | - | - | -
(No12) | pmet_HMR_4136 + 0.00015873 prot_P49411 -> GDP + Pi | extracellular | - | - | -
(No13) | 7.25268e-08 prot_O75356 + pmet_HMR_4136 -> GDP + Pi | extracellular | - | - | -
(No14) | 1.16713e-06 prot_Q9Y227 + pmet_HMR_4136 -> GDP + Pi | extracellular | - | - | -
(No15) | 1.16713e-06 prot_O75354 + pmet_HMR_4136 -> GDP + Pi | extracellular | - | - | -
(arm) | ATP + cytidine -> pmet_HMR_4180 | cytosol | - | UCK1 or UCK2 or UCKL1 | -
(arm) | 0.3 dATP + 0.2 dCTP + 0.2 dGTP + 0.3 dTTP -> pmet_HMR_7160 | cytosol | - | REV3L or POLA2 or POLQ or POLD1 or POLB or POLD3 or POLE2 or POLI or POLA1 or POLD2 or RFC5 or PAPD7 or POLE4 or POLK or POLM or MYBBP1A or POLG or POLE3 or POLL or POLH or POLD4 or POLE or POLG2 | -
(arm) | 0.18 ATP + 0.3 CTP + 0.34 GTP + 0.18 UTP -> pmet_HMR_7161 | cytosol | - | POLR2J or POLR3B or FAM65A [RIPOR1] or POLR2B or POLR3E or ZNRD1 or POLR1A or ZCCHC6 or PAPOLA or POLR2E or POLRMT or POLR2F or POLR2C or POLR2I or MTPAP or POLR3G or PAPOLG or POLR3GL or POLR1B or POLR3F or ZCCHC11 or POLR1E or POLR2D or POLR2K or POLR3A or TUT1 or POLR3K or POLR2H or PAPD4 or POLR2G or POLR3D or POLR1C or POLR2L or NQO1 or POLR2A or POLR3C or POLR1D | -
(arm) | DNA + H2O -> pmet_HMR_7163 | cytosol | - | RAD1 or RAD9A | -
(arm) | H2O + RNA -> pmet_HMR_7164 | cytosol | - | RAD1 or RAD9A | -
(arm) | ADP + dITP -> pmet_HMR_7878 | cytosol | - | NME2 [NME1-NME2] or NME3 or NME4 or NME7 or NME6 or NME1 or NME2 | -
(arm) | cGMP + H2O -> pmet_HMR_8083 | nucleus | - | PDE4A or PDE8A or PDE4D or PDE11A or IL18BP or PDE5A or PDE3B or PDE6D or PDE9A or PDE6G or PDE7A | -
(arm) | cGMP + H2O -> pmet_HMR_8085 | Golgi apparatus | - | PDE4A or PDE8A or PDE4D or PDE11A or IL18BP or PDE5A or PDE3B or PDE6D or PDE9A or PDE6G or PDE7A | -
(arm) | cAMP + H2O -> pmet_HMR_8087 | Golgi apparatus | - | PDE4A or PDE8A or PDE4D or PDE11A or IL18BP or PDE5A or PDE3B or PDE6D or PDE9A or PDE6G or PDE7A | -
(arm) | ADP-glucose + H2O -> pmet_HMR_8443 | cytosol | - | NUDT5 or ADPRM or NUDT9 | -
(arm) | ADP-mannose + H2O -> pmet_HMR_8444 | cytosol | - | NUDT5 or ADPRM or NUDT9 | -
(No1) | deoxyadenosine + H2O + 1.54321e-06 prot_P00813 -> deoxyinosine + NH3 | extracellular | - | ADA | -
(arm) | ATP + 2 H2O -> pmet_HMR_8474 | extracellular | - | ENTPD2 or ENTPD1 or CANT1 or ENTPD5 or ENTPD4 or ENTPD6 | -
(No1) | 0.00115741 prot_Q9Y5L3 + pmet_HMR_8474 -> AMP + 2 Pi | extracellular | - | - | -
(No2) | 3.22997e-07 prot_P49961 + pmet_HMR_8474 -> AMP + 2 Pi | extracellular | - | - | -
(No3) | 1.16713e-06 prot_Q8WVQ1 + pmet_HMR_8474 -> AMP + 2 Pi | extracellular | - | - | -
(No4) | 7.25268e-08 prot_O75356 + pmet_HMR_8474 -> AMP + 2 Pi | extracellular | - | - | -
(No5) | 1.16713e-06 prot_Q9Y227 + pmet_HMR_8474 -> AMP + 2 Pi | extracellular | - | - | -
(No6) | 1.16713e-06 prot_O75354 + pmet_HMR_8474 -> AMP + 2 Pi | extracellular | - | - | -
(arm) | H+ + NADPH + oxidized thioredoxin -> pmet_HMR_8482 | mitochondria | - | TXNRD2 or TXNRD3 or TXNRD1 | -
(arm) | H2O + UDP -> pmet_HMR_8485 | Golgi apparatus | - | CANT1 or ENTPD4 or ENTPD6 | -
(arm) | AKG + H+ + NADH + NH3 -> pmet_HMR_3802 | mitochondria | - | GLUD1 or GLUD2 | -
(arm) | AKG + H+ + NADPH + NH3 -> pmet_HMR_3804 | mitochondria | - | GLUD1 or GLUD2 | -
(arm) | glutamine + pyruvate -> pmet_HMR_4197 | mitochondria | - | AADAT or CCBL2 [KYAT3] | -
(arm) | AKG + tyrosine -> pmet_HMR_6780 | mitochondria | - | GOT2 or TAT | -
(arm) | 1-pyrroline-5-carboxylate + H+ + NADPH -> pmet_HMR_3833 | cytosol | - | PYCRL [PYCR3] or PYCR2 or PYCR1 | -
(arm) | 1-pyrroline-5-carboxylate + H+ + NADH -> pmet_HMR_3835 | cytosol | - | PYCRL [PYCR3] or PYCR2 or PYCR1 | -
(arm) | 1-pyrroline-5-carboxylate + H+ + NADH -> pmet_HMR_3837 | mitochondria | - | PYCRL [PYCR3] or PYCR2 or PYCR1 | -
(arm) | 1-pyrroline-5-carboxylate + ubiquinol -> pmet_HMR_3838 | mitochondria | - | PRODH or PRODH2 | -
(arm) | CO2 + H2O -> pmet_HMR_3956 | mitochondria | - | CA5B or CA5A | -
(No1) | H+ [cytosol] + 2 N-(omega)-hydroxyarginine [cytosol] + NADPH [cytosol] + 2 O2 [cytosol] + 1.17702e-05 prot_P60323 [extracellular] -> 2 citrulline [cytosol] + 2 H2O [cytosol] + NADP+ [cytosol] + 2 NO [cytosol] | several | - | NOS3 | -
(arm) | S-adenosylmethioninamine + spermidine -> pmet_HMR_4077 | cytosol | - | SMS or SRM | -
(No1) | ornithine + 3.57041e-06 prot_P11926 -> CO2 + putrescine | extracellular | - | ODC1 | -
(No1) | H2O + O2 + putrescine + 2.52525e-06 prot_Q16853 -> 4-aminobutanal + H2O2 + NH3 | extracellular | - | AOC3 | -
(arm) | AKG + O2 + proline -> pmet_HMR_4777 | mitochondria | - | P4HA2 or P4HA1 | -
(arm) | NAD+ + trans-4-hydroxy-L-proline -> pmet_HMR_4778 | cytosol | - | PYCRL [PYCR3] or PYCR2 or PYCR1 | -
(arm) | NAD+ + trans-4-hydroxy-L-proline -> pmet_HMR_4779 | mitochondria | - | PYCRL [PYCR3] or PYCR2 or PYCR1 | -
(arm) | NADP+ + trans-4-hydroxy-L-proline -> pmet_HMR_4780 | cytosol | - | PYCRL [PYCR3] or PYCR2 or PYCR1 | -
(arm) | NADP+ + trans-4-hydroxy-L-proline -> pmet_HMR_4781 | mitochondria | - | PYCRL [PYCR3] or PYCR2 or PYCR1 | -
(arm) | AKG + L-erythro-4-hydroxyglutamate -> pmet_HMR_4786 | mitochondria | - | GOT1 or GOT2 | -
(arm) | CoA + N1-acetylspermine -> pmet_HMR_6929 | cytosol | - | SAT1 or SAT2 | -
(arm) | CoA + N1-acetylspermine -> pmet_HMR_6930 | peroxisome | - | SAT1 or SAT2 | -
(No1) | H2O + O2 + spermine + 2.52525e-06 prot_Q16853 -> H2O2 + NH3 + spermine monoaldehyde | extracellular | - | AOC3 | -
(No1) | H2O + O2 + spermine monoaldehyde + 2.52525e-06 prot_Q16853 -> H2O2 + NH3 + spermine dialdehyde | extracellular | - | AOC3 | -
(arm) | CoA + N1-acetylspermidine -> pmet_HMR_6938 | cytosol | - | SAT1 or SAT2 | -
(arm) | CoA + N1-acetylspermidine -> pmet_HMR_6939 | peroxisome | - | SAT1 or SAT2 | -
(No1) | H2O + O2 + spermidine + 2.52525e-06 prot_Q16853 -> H2O2 + NH3 + spermidine monoaldehyde 1 | extracellular | - | AOC3 | -
(No1) | H2O + O2 + spermidine monoaldehyde 1 + 2.52525e-06 prot_Q16853 -> H2O2 + NH3 + spermidine dialdehyde | extracellular | - | AOC3 | -
(No1) | H2O + O2 + spermidine + 2.52525e-06 prot_Q16853 -> H2O2 + NH3 + spermidine monoaldehyde 2 | extracellular | - | AOC3 | -
(No1) | H2O + O2 + spermidine monoaldehyde 2 + 2.52525e-06 prot_Q16853 -> H2O2 + NH3 + spermidine dialdehyde | extracellular | - | AOC3 | -
(arm) | ADP + creatine-phosphate + 2 H+ -> pmet_HMR_8427 | mitochondria | - | CKM or CKMT2 or CKB or CKMT1B | -
(arm) | H2O + N-acetylputrescine + O2 -> pmet_HMR_8604 | cytosol | - | MAOB or AOC3 or MAOA | -
(arm) | H2O + N4-acetylaminobutanal + NAD+ -> pmet_HMR_8605 | cytosol | - | ALDH3A2 or ALDH2 or ALDH1B1 or ALDH9A1 or ALDH7A1 | -
(arm) | 1-pyrroline-5-carboxylate + H+ + NADPH -> pmet_HMR_8609 | mitochondria | - | PYCRL [PYCR3] or PYCR2 or PYCR1 | -
(arm) | FAD + proline -> pmet_HMR_8611 | mitochondria | - | PRODH or PRODH2 | -
(arm) | 3-phospho-D-glycerate + NAD+ -> pmet_HMR_3839 | cytosol | - | PHGDH or UBAC2 | -
(arm) | 3-phosphoserine + H2O -> pmet_HMR_3843 | cytosol | - | VPS29 or PSPH | -
(arm) | H2O + O2 + sarcosine -> pmet_HMR_3849 | peroxisome | - | SARDH or PIPOX | -
(arm) | dehydroalanine + H2O -> pmet_HMR_3974 | cytosol | - | SDSL or SRR | -
(arm) | ATP + creatine -> pmet_HMR_4584 | cytosol | - | CKM or CKMT2 or CKB or CKMT1B | -
(arm) | betaine + homocysteine -> pmet_HMR_4699 | cytosol | - | BHMT2 or BHMT | -
(arm) | formaldehyde + H+ + NADPH + sarcosine -> pmet_HMR_4700 | cytosol | - | PDPR or DMGDH | -
(arm) | H+ + lipoamide + NADH -> pmet_HMR_6409 | mitochondria | - | DLD or GCSH or AMT or GLDC | -
(arm) | glycine + lipoamide -> pmet_HMR_8433 | mitochondria | - | DLD or GCSH or AMT or GLDC | -
(arm) | S-aminomethyldihydrolipoamide + THF -> pmet_HMR_8434 | mitochondria | - | DLD or GCSH or AMT or GLDC | -
(arm) | glycine + lipoylprotein -> pmet_HMR_8435 | mitochondria | - | DLD or GCSH or AMT or GLDC | -
(arm) | S-aminomethyldihydrolipoylprotein + THF -> pmet_HMR_8436 | mitochondria | - | DLD or GCSH or AMT or GLDC | -
(arm) | H+ + lipoylprotein + NADH -> pmet_HMR_8437 | mitochondria | - | DLD or GCSH or AMT or GLDC | -
(arm) | H2O + N-methylhistamine + O2 -> pmet_HMR_4430 | cytosol | - | MAOB or AOC3 or MAOA | -
(arm) | H2O + methylimidazole-acetaldehyde + NAD+ -> pmet_HMR_4431 | cytosol | - | ALDH3B1 or ALDH3A1 | -
(arm) | 2 H+ + H2O + S-[2-carboxy-1-(1H-imidazol-4-yl)ethyl]glutathione -> pmet_HMR_5336 | cytosol | - | SIRT2 or SIRT6 or ACER3 or SIRT1 or SIRT5 or OARD1 or ACY3 or MACROD1 or NAAA or SIRT3 or WDYHV1 or NTAN1 or SIRT7 | -
(arm) | GSH + urocanate -> pmet_HMR_5337 | cytosol | - | COX10 or ARID4B or DHDDS or UBIAD1 or TRMT12 | -
(arm) | H2O + N-acetyl-S-[2-carboxy-1-(1H-imidazol-4-yl)ethyl]-L-cysteine -> pmet_HMR_5339 | cytosol | - | SIRT2 or SIRT6 or ACER3 or SIRT1 or SIRT5 or OARD1 or ACY3 or MACROD1 or NAAA or SIRT3 or WDYHV1 or NTAN1 or SIRT7 | -
(arm) | H+ + H2O + S-[2-carboxy-1-(1H-imidazol-4-yl)ethyl]-L-cysteine -> pmet_HMR_5340 | cytosol | - | SIRT2 or SIRT6 or ACER3 or SIRT1 or SIRT5 or OARD1 or ACY3 or MACROD1 or NAAA or SIRT3 or WDYHV1 or NTAN1 or SIRT7 | -
(arm) | H2O + imidazole-4-acetaldehyde + NAD+ -> pmet_HMR_8784 | cytosol | - | ALDH3A2 or ALDH2 or ALDH1B1 or ALDH9A1 or ALDH7A1 | -
(arm) | H2O + imidazole-4-acetaldehyde + NAD+ -> pmet_HMR_8786 | mitochondria | - | ALDH2 or ALDH1B1 or ALDH7A1 | -
(arm) | 2-oxoadipate + CoA + NAD+ -> pmet_HMR_4239 | mitochondria | - | DLD or OGDH or PDHX or DLST or DHTKD1 or OGDHL | -
(arm) | 2-oxoadipate + lipoamide -> pmet_HMR_4599 | mitochondria | - | OGDH or DHTKD1 or OGDHL | -
(arm) | H2O + NAD+ + saccharopine -> pmet_HMR_4667 | mitochondria | - | AASS or SCCPDH | -
(arm) | L-lysine + SAM -> pmet_HMR_6975 | cytosol | - | MLL5 [KMT2E] or MLL3 [KMT2C] or SETD1A or SUV39H1 or DOT1L or WHSC1 [NSD2] or SUV420H1 [KMT5B] or ASH1L or MLL [KMT2A] or SUV420H2 [KMT5C] or SETDB2 or SETD1B or SETDB1 or WHSC1L1 [NSD3] or SUV39H2 or MLL2 [KMT2D] or SETMAR or EHMT1 or SETD2 or SETD8 [KMT5A] or SMYD3 or EHMT2 | -
(arm) | N6-methyl-L-lysine + SAM -> pmet_HMR_6976 | cytosol | - | MLL5 [KMT2E] or MLL3 [KMT2C] or SETD1A or SUV39H1 or DOT1L or WHSC1 [NSD2] or SUV420H1 [KMT5B] or ASH1L or MLL [KMT2A] or SUV420H2 [KMT5C] or SETDB2 or SETD1B or SETDB1 or WHSC1L1 [NSD3] or SUV39H2 or MLL2 [KMT2D] or SETMAR or EHMT1 or SETD2 or SETD8 [KMT5A] or SMYD3 or EHMT2 | -
(arm) | N6,N6-dimethyl-L-lysine + H+ + SAM -> pmet_HMR_6977 | cytosol | - | MLL5 [KMT2E] or MLL3 [KMT2C] or SETD1A or SUV39H1 or DOT1L or WHSC1 [NSD2] or SUV420H1 [KMT5B] or ASH1L or MLL [KMT2A] or SUV420H2 [KMT5C] or SETDB2 or SETD1B or SETDB1 or WHSC1L1 [NSD3] or SUV39H2 or MLL2 [KMT2D] or SETMAR or EHMT1 or SETD2 or SETD8 [KMT5A] or SMYD3 or EHMT2 | -
(arm) | N6,N6,N6-trimethyl-L-lysine + H2O -> pmet_HMR_6978 | cytosol | - | SPCS1 or SPCS2 or SPCS3 or SEC11A or SEC11C | -
(arm) | L-lysine + AKG + 2 H+ + O2 -> pmet_HMR_6983 | cytosol | - | PLOD1 or PLOD3 or PLOD2 or CERCAM | -
(arm) | procollagen-5-hydroxy-L-lysine + UDP-galactose -> pmet_HMR_6984 | cytosol | - | PLOD3 or GLT25D1 [COLGALT1] or GLT25D2 [COLGALT2] | -
(arm) | L-lysine + SAM -> pmet_HMR_8025 | nucleus | - | MLL5 [KMT2E] or MLL3 [KMT2C] or SETD1A or SUV39H1 or DOT1L or EZH2 or EZH1 or WHSC1 [NSD2] or SUV420H1 [KMT5B] or ASH1L or MLL [KMT2A] or SUV420H2 [KMT5C] or SETDB2 or SETD1B or SETDB1 or WHSC1L1 [NSD3] or SUV39H2 or MLL2 [KMT2D] or SETMAR or EHMT1 or SETD2 or SETD8 [KMT5A] or EHMT2 | -
(arm) | histone-N6-methyl-L-lysine + SAM -> pmet_HMR_8026 | nucleus | - | MLL5 [KMT2E] or MLL3 [KMT2C] or SETD1A or SUV39H1 or DOT1L or EZH2 or EZH1 or WHSC1 [NSD2] or SUV420H1 [KMT5B] or ASH1L or MLL [KMT2A] or SUV420H2 [KMT5C] or SETDB2 or SETD1B or SETDB1 or WHSC1L1 [NSD3] or SUV39H2 or MLL2 [KMT2D] or SETMAR or EHMT1 or SETD2 or SETD8 [KMT5A] or EHMT2 | -
(arm) | N6,N6-dimethyl-L-lysine + SAM -> pmet_HMR_8027 | nucleus | - | MLL5 [KMT2E] or MLL3 [KMT2C] or SETD1A or SUV39H1 or DOT1L or EZH2 or EZH1 or WHSC1 [NSD2] or SUV420H1 [KMT5B] or ASH1L or MLL [KMT2A] or SUV420H2 [KMT5C] or SETDB2 or SETD1B or SETDB1 or WHSC1L1 [NSD3] or SUV39H2 or MLL2 [KMT2D] or SETMAR or EHMT1 or SETD2 or SETD8 [KMT5A] or EHMT2 | -
(arm) | N6,N6,N6-trimethyl-L-lysine + H2O -> pmet_HMR_8029 | endoplasmic reticulum | - | SPCS1 or SPCS2 or SPCS3 or SEC11A or SEC11C | -
(arm) | crotonyl-CoA + H2O -> pmet_HMR_3164 | mitochondria | - | HADHA or ECHS1 | -
(arm) | (S)-3-hydroxybutyryl-CoA + NAD+ -> pmet_HMR_3166 | mitochondria | - | HSD17B10 or HADHA or HADH | -
(arm) | 3-hydroxykynurenamine + O2 -> pmet_HMR_8092 | cytosol | - | MAOB or MAOA | -
(arm) | H2O + indole-3-acetaldehyde + NAD+ -> pmet_HMR_8563 | mitochondria | - | ALDH2 or ALDH1B1 or ALDH7A1 | -
(arm) | AKG + kynurenine -> pmet_HMR_8564 | cytosol | - | AADAT or CCBL2 [KYAT3] or CCBL1 [KYAT1] | -
(arm) | H2O + O2 + phenethylamine -> pmet_HMR_4682 | cytosol | - | MAOB or AOC3 or MAOA | -
(arm) | H2O + NAD+ + phenylacetaldehyde -> pmet_HMR_4683 | cytosol | - | ALDH3B1 or ALDH3A1 | -
(arm) | H2O + NAD+ + phenylacetaldehyde -> pmet_HMR_4685 | mitochondria | - | ALDH3B1 or ALDH3A1 | -
(arm) | H+ + NADPH + phenylacetate -> pmet_HMR_4686 | cytosol | - | ALDH3B1 or ALDH3A1 | -
(arm) | H+ + NADPH + phenylacetate -> pmet_HMR_4687 | mitochondria | - | ALDH3B1 or ALDH3A1 | -
(arm) | dopamine + PAPS -> pmet_HMR_7689 | cytosol | - | SULT1A1 or SULT1A2 or SULT1A4 or SULT1A3 | -
(arm) | formaldehyde + GSH + NAD+ -> pmet_HMR_8530 | cytosol | - | ADHFE1 or ADH6 or ADH5 or ADH4 | -
(arm) | PAPS + triiodothyronine -> pmet_HMR_8534 | cytosol | - | SULT1A1 or SULT1A2 or SULT1A4 or SULT1A3 | -
(arm) | PAPS + tyramine -> pmet_HMR_8535 | cytosol | - | SULT1A1 or SULT1A2 or SULT1A4 or SULT1A3 | -
(arm) | 2-methylacetoacetyl-CoA + CoA -> pmet_HMR_3206 | mitochondria | - | HADHB or ACAA2 | -